Path2Models BMID000000142617: Valine, leucine and isoleucine degradation
Organism: Roseburia intestinalis M50/1
8 reactions and 4 genes.
The model assigns no subsystems; reactions are grouped by the KEGG pathway of their KEGG reaction, so a group may be only a fragment of its pathway. Arrows are two-way because the pipeline did not curate directions.

1. Acetyl-CoA:acetyl-CoA C-acetyltransferase, EC 2.3.1.16, 2.3.1.9
   CoA + acetoacetyl-CoA(4-) ⇌ 2 acetyl-CoA(4-)  (intracellular)
   Genes: ROI_30650

2. L-Isoleucine:oxygen oxidoreductase (deaminating), EC 1.4.3.2
   H2O + L-isoleucine zwitterion + dioxygen ⇌ NH4(+) + hydrogen peroxide + (S)-3-methyl-2-oxovalerate  (intracellular)
   Genes: ROI_00500

3. L-Isoleucine:2-oxoglutarate aminotransferase, EC 2.6.1.42, 2.6.1.67
   2-oxoglutarate + L-isoleucine zwitterion ⇌ (S)-3-methyl-2-oxovalerate + L-glutamate  (intracellular)
   Genes: ROI_00500

4. L-Valine:2-oxoglutarate aminotransferase, EC 2.6.1.42, 2.6.1.6
   3-methyl-2-oxobutanoate + L-glutamate ⇌ L-valine zwitterion + 2-oxoglutarate  (intracellular)
   Genes: ROI_00500

5. L-Leucine:2-oxoglutarate aminotransferase, EC 2.6.1.42, 2.6.1.6, 2.6.1.67
   4-methyl-2-oxopentanoate + L-glutamate ⇌ L-leucine zwitterion + 2-oxoglutarate  (intracellular)
   Genes: ROI_00500

6. L-leucine:NAD+ oxidoreductase (deaminating), EC 1.4.1.9
   H(+) + NADH(2-) + NH4(+) + 4-methyl-2-oxopentanoate ⇌ L-leucine zwitterion + H2O + NAD(+)  (intracellular)
   Genes: ROI_00500

7. L-Valine:NAD+ oxidoreductase(deaminating), EC 1.4.1.23, 1.4.1.9
   H(+) + NADH(2-) + NH4(+) + 3-methyl-2-oxobutanoate ⇌ L-valine zwitterion + H2O + NAD(+)  (intracellular)
   Genes: ROI_00500

8. enzyme N6-(dihydrolipoyl)lysine:NAD+ oxidoreductase, EC 1.8.1.4
   H(+) + NADH(2-) + Enzyme N6-(lipoyl)lysine ⇌ dihydrolipoylprotein + NAD(+)  (intracellular)
   Genes: ROI_40260 or ROI_40270

Genes: ROI_30650, ROI_00500, ROI_40260, ROI_40270